One subsystem of AGORA 1.03 Bacteroides fragilis 638R, a genome-scale metabolic model of Bacteroides fragilis 638R: 6 reactions and 2 genes.

reaction | equation | compartment | EC | gene rule | PMID
Arogenate dehydrogenase (NAD+) | L-Arogenate + Nicotinamide adenine dinucleotide <-> carbon dioxide + Nicotinamide adenine dinucleotide - reduced + L-tyrosine | cytosol | - | 862962.26.peg.3950 | -
Tyrosine Transaminase | 2-Oxoglutarate + L-tyrosine <-> 3-(4-hydroxyphenyl)pyruvate + L-glutamate(1-) | cytosol | 2.6.1.1, 2.6.1.5, 2.6.1.57 | 862962.3.peg.3119 | -
indolepyruvate ferredoxin oxidoreductase (hydroxyphenylpyvurate) | 3-(4-hydroxyphenyl)pyruvate + Coenzyme A + Oxidized ferredoxin + proton <-> carbon dioxide + Reduced ferredoxin + 4-Hydroxyphenylacetyl-CoA | cytosol | - | - | -
phenylacetate-CoA ligase (hydroxyphenylacetate) | 4-hydroxyphenylacetate + ATP + Coenzyme A <-> AMP + 4-Hydroxyphenylacetyl-CoA + Diphosphate | cytosol | - | - | -
prephenate dehydrogenase | Nicotinamide adenine dinucleotide + Prephenate -> 3-(4-hydroxyphenyl)pyruvate + carbon dioxide + Nicotinamide adenine dinucleotide - reduced | cytosol | 1.3.1.12 | 862962.26.peg.3950 | -
PrephenateNADP+ oxidoreductase(decarboxylating) | Nicotinamide adenine dinucleotide phosphate + Prephenate -> 3-(4-hydroxyphenyl)pyruvate + carbon dioxide + Nicotinamide adenine dinucleotide phosphate - reduced | cytosol | 1.3.1.13 | 862962.26.peg.3950 | -

Genes: 862962.26.peg.3950, 862962.3.peg.3119

Subsystem: Tyrosine metabolism